One subsystem of bin51.mdl (vicru93/Community-scale-metabolic-modelling-in-AD), a genome-scale metabolic model of an organism or community that the file does not name: 11 reactions and 16 genes.
The model file names no subsystems; reactions are grouped by the subsystem or pathway that their identifiers have in BiGG, VMH, KEGG or MetaCyc, so a group may be only a fragment of its pathway.

- CoA + apo-ACP <-> Adenosine 3-5-bisphosphate + ACP in the cytosol. CoA:apo-[acyl-carrier-protein] pantetheinephosphotransferase (EC 2.7.8.7, 2.7.8.-), encoded by bin51.fa_assembly.RAST.CDS.1060_mRNA and bin51.fa_assembly.RAST.CDS.1060. Rhea 12071; KEGG R01625; MetaNetX MNXR107095, MNXR95403.
- ATP + PAN -> ADP + H+ + 4-phosphopantothenate in the cytosol. ATP:pantothenate 4'-phosphotransferase (EC 2.7.1.33), encoded by bin51.fa_assembly.RAST.CDS.1724 and bin51.fa_assembly.RAST.CDS.1724_mRNA. Rhea 16374, 16376; KEGG R03018; MetaNetX MNXR103050, MNXR139165.
- CTP + L-Cysteine + 4-phosphopantothenate -> PPi + CMP + 2 H+ + (R)-4'-Phosphopantothenoyl-L-cysteine in the cytosol. (R)-4'-Phosphopantothenate:L-cysteine ligase (EC 6.3.2.5), encoded by bin51.fa_assembly.RAST.CDS.27. Rhea 19398, 19400; KEGG R04231; MetaNetX MNXR103119.
- H+ + (R)-4'-Phosphopantothenoyl-L-cysteine -> CO2 + Phosphopantetheine in the cytosol. N-[(R)-4'-Phosphopantothenoyl]-L-cysteine carboxy-lyase (EC 4.1.1.36), encoded by bin51.fa_assembly.RAST.CDS.27. Rhea 16796, 16794; KEGG R03269; MetaNetX MNXR141985, MNXR138714.
- ATP + Phosphopantetheine -> PPi + Dephospho-CoA in the cytosol. ATP:pantetheine-4'-phosphate adenylyltransferase (EC 2.7.7.3), encoded by bin51.fa_assembly.RAST.CDS.18 and bin51.fa_assembly.RAST.CDS.18_mRNA. Rhea 19804, 19802; KEGG R03035; MetaNetX MNXR138056, MNXR141973.
- ATP + L-Cysteine + 4-phosphopantothenate -> PPi + AMP + 2 H+ + (R)-4'-Phosphopantothenoyl-L-cysteine in the cytosol. (R)-4'-Phosphopantothenate:L-cysteine ligase (EC 6.3.2.5, 6.3.2.51), encoded by bin51.fa_assembly.RAST.CDS.27. Rhea 25159, 25157; KEGG R04230; MetaNetX MNXR103120.
- ATP + N-Pantothenoylcysteine -> ADP + H+ + (R)-4'-Phosphopantothenoyl-L-cysteine in the cytosol. ATP:pantothenate 4'-phosphotransferase (EC 2.7.1.33), encoded by bin51.fa_assembly.RAST.CDS.1724 and bin51.fa_assembly.RAST.CDS.1724_mRNA. KEGG R04391; MetaNetX MNXR95866.
- NADP + Pantoate <-> NADPH + H+ + 2-Dehydropantoate in the cytosol. (R)-Pantoate:NADP+ 2-oxidoreductase (EC 1.1.1.169), encoded by bin51.fa_assembly.RAST.CDS.1658_mRNA and bin51.fa_assembly.RAST.CDS.1658. Rhea 16235, 16236; KEGG R02472; MetaNetX MNXR141943, MNXR97779.
- ATP + Pantetheine -> ADP + H+ + Phosphopantetheine in the cytosol. ATP:pantothenate 4'-phosphotransferase (EC 2.7.1.33, 2.7.1.34), encoded by bin51.fa_assembly.RAST.CDS.1724 and bin51.fa_assembly.RAST.CDS.1724_mRNA. Rhea 22475; KEGG R02971; MetaNetX MNXR95885, MNXR138055.
- NADPH + H+ + ALCTT <-> NADP + 2,3-Dihydroxy-isovalerate in the cytosol. 2,3-Dihydroxy-3-methylbutanoate:NADP+ oxidoreductase (isomerizing) (EC 1.1.1.86), encoded by bin51.fa_assembly.RAST.CDS.1484. KEGG R03051; MetaNetX MNXR107913.
- 2,3-Dihydroxy-isovalerate -> H2O + 3-Methyl-2-oxobutanoate in the cytosol. 2,3-Dihydroxy-3-methylbutanoate hydro-lyase (EC 4.2.1.9), encoded by bin51.fa_assembly.RAST.CDS.2257_mRNA and bin51.fa_assembly.RAST.CDS.2257 and bin51.fa_assembly.RAST.CDS.2422_mRNA and bin51.fa_assembly.RAST.CDS.1439 and bin51.fa_assembly.RAST.CDS.1439_mRNA and bin51.fa_assembly.RAST.CDS.2422. Rhea 24810, 20939; KEGG R01209; MetaNetX MNXR106867.

Subsystem: Pantothenate and CoA biosynthesis